One subsystem of AGORA2 Staphylococcus aureus CA 347, a genome-scale metabolic model of Staphylococcus aureus CA 347, version 2.01: 6 reactions and 7 genes.

1. N-acetylglutamate synthase, EC 2.3.1.1
   Acetyl-CoA + L-glutamate → N-acetyl-L-glutamate(2-) + CoA + H+  (cytosol)
   Genes: 1323661.3.189_19_1.peg or 1323661.3.189_19_1.peg

2. Acetylornithine deacetylase, reversible, EC 3.5.1.14, 3.5.1.16
   N(2)-acetyl-L-ornithine + H2O ⇌ Acetate + Ornithine  (cytosol)
   Genes: 1323661.3.191_15.peg or 1323661.3.853.peg

3. ornithine carbamoyltransferase, EC 2.1.3.3
   Carbamoyl phosphate + Ornithine ⇌ L-citrulline + H+ + phosphate  (cytosol)
   Genes: 1323661.3.1053_21.peg or 1323661.3.2625_21.peg

4. N-acetyl-g-glutamyl-phosphate reductase, EC 1.2.1.38
   2-acetamido-5-oxopentanoate + NADP+ + phosphate ⇌ N-acetyl-L-gamma-glutamyl phosphate(3-) + H+ + NADPH  (cytosol)
   Genes: 1323661.3.188_5.peg

5. Arginase, EC 3.5.3.1
   L-arginine + H2O → Ornithine + Urea  (cytosol)
   Genes: CA347_RS11565

6. Spermidine Synthase, EC 2.5.1.16
   S-Adenosylmethioninamine + Putrescine → 5-Methylthioadenosine + H+ + Spermidine  (cytosol)

Genes: 1323661.3.189_19_1.peg, 1323661.3.191_15.peg, 1323661.3.853.peg, 1323661.3.188_5.peg, CA347_RS11565, 1323661.3.1053_21.peg, 1323661.3.2625_21.peg

Subsystem: Urea cycle